Fatty acid biosynthesis in Dehalococcoides mccartyi 195
Subsystem of Dehalococcoides_ethenogenes_195_SEED_model (yw595/SEED), a genome-scale metabolic model of Dehalococcoides mccartyi 195. It holds 20 reactions and 4 genes.
The model file names no subsystems; reactions are grouped by the subsystem or pathway that their identifiers have in BiGG, VMH, KEGG or MetaCyc, so a group may be only a fragment of its pathway.

1. Decanoyl-[acyl-carrier protein]:malonyl-CoA (rxn05327), EC 1.3.1.9
   NADH + H+ + (2E)-Decenoyl-[acp] -> NAD + Decanoyl-ACP  (cytosol)
   Genes: peg.1265

2. Decanoyl-[acyl-carrier protein]:malonyl-[acyl-carrier-protein] (rxn05348), EC 2.3.1.41
   H+ + Decanoyl-ACP + Malonyl-acyl-carrierprotein- -> CO2 + 3-oxododecanoyl-acp + ACP  (cytosol)
   Genes: GAPFILLING

3. (3R)-3-Hydroxydodecanoyl-[acyl-carrier-protein]:NADP+ oxidoreductase (rxn05340), EC 1.1.1.100
   NADP + D-3-Hydroxydodecanoyl-[acp] <-> NADPH + H+ + 3-oxododecanoyl-acp  (cytosol)
   Genes: peg.1269

4. hexadecanoyl-ACP:[acyl-carrier-protein] transferase (rxn05458), EC 2.3.1.2
   CoA + hexadecanoyl-acp <-> Palmitoyl-CoA + ACP  (cytosol)
   Genes: peg.1268

5. malonyl-ACP:[acyl-carrier-protein] transferase (rxn05465), EC 2.3.1.39
   Malonyl-CoA + ACP <-> CoA + Malonyl-acyl-carrierprotein-  (cytosol)
   Genes: peg.1268

6. dodecanoyl-[acyl-carrier-protein]:malonyl-[acyl-carrier-protein] (rxn05345), EC 2.3.1.41
   H+ + Dodecanoyl-ACP + Malonyl-acyl-carrierprotein- -> CO2 + 3-oxotetradecanoyl-acp + ACP  (cytosol)
   Genes: GAPFILLING

7. (3R)-3-Hydroxytetradecanoyl-[acyl-carrier-protein]:NADP+ (rxn05342), EC 1.1.1.100
   NADP + HMA <-> NADPH + H+ + 3-oxotetradecanoyl-acp  (cytosol)
   Genes: peg.1269

8. (3R)-3-Hydroxydecanoyl-[acyl-carrier-protein]:NADP+ oxidoreductase (rxn05338), EC 1.1.1.100
   NADP + (R)-3-Hydroxydecanoyl-[acyl-carrier protein] <-> NADPH + H+ + 3-oxodecanoyl-acp  (cytosol)
   Genes: peg.1269

9. Hexanoyl-[acyl-carrier protein]:malonyl-CoA (rxn05326), EC 1.3.1.9
   NADH + H+ + (2E)-Hexenoyl-[acp] -> NAD + Hexanoyl-ACP  (cytosol)
   Genes: peg.1265

10. Hexadecanoyl-[acyl-carrier protein]:malonyl-CoA (rxn05328), EC 1.3.1.9
   NADH + H+ + (2E)-Hexadecenoyl-[acp] -> NAD + hexadecanoyl-acp  (cytosol)
   Genes: peg.1265

11. (3R)-3-Hydroxyoctanoyl-[acyl-carrier-protein]:NADP+ oxidoreductase (rxn05341), EC 1.1.1.100
   NADP + (R)-3-Hydroxyoctanoyl-[acyl-carrier protein] <-> NADPH + H+ + 3-oxooctanoyl-acp  (cytosol)
   Genes: peg.1269

12. Butyryl-[acyl-carrier protein]:malonyl-CoA (rxn05322), EC 1.3.1.9
   NADH + H+ + But-2-enoyl-[acyl-carrier protein] -> NAD + Butyryl-ACP  (cytosol)
   Genes: peg.1265

13. (3R)-3-Hydroxyhexanoyl-[acyl-carrier-protein]:NADP+ oxidoreductase (rxn05337), EC 1.1.1.100
   NADP + D-3-Hydroxyhexanoyl-[acp] <-> NADPH + H+ + 3-Oxohexanoyl-[acp]  (cytosol)
   Genes: peg.1269

14. (3R)-3-Hydroxypalmitoyl-[acyl-carrier-protein]:NADP+ oxidoreductase (rxn05336), EC 1.1.1.100
   NADP + R-3-hydroxypalmitoyl-acyl-carrierprotein- <-> NADPH + H+ + 3-oxohexadecanoyl-acp  (cytosol)
   Genes: peg.1269

15. Octanoyl-[acyl-carrier protein]:malonyl-CoA (rxn05325), EC 1.3.1.9
   NADH + H+ + (2E)-Octenoyl-[acp] -> NAD + Octanoyl-ACP  (cytosol)
   Genes: peg.1265

16. (3R)-3-Hydroxybutanoyl-[acyl-carrier protein]:NADP+ oxidoreductase (rxn05339), EC 1.1.1.100
   NADP + (R)-3-Hydroxybutanoyl-[acyl-carrier protein] <-> NADPH + H+ + Acetoacetyl-ACP  (cytosol)
   Genes: peg.1269

17. (3R)-3-Hydroxybutanoyl-[acyl-carrier-protein] hydro-lyase (rxn05331), EC 2.3.1.85
   D-3-Hydroxydodecanoyl-[acp] <-> H2O + (2E)-Dodecenoyl-[acp]  (cytosol)
   Genes: GAPFILLING

18. Dodecanoyl-[acyl-carrier protein]:malonyl-CoA (rxn05324), EC 1.3.1.9
   NADH + H+ + (2E)-Dodecenoyl-[acp] -> NAD + Dodecanoyl-ACP  (cytosol)
   Genes: peg.1265

19. (3R)-3-Hydroxypalmitoyl-[acyl-carrier-protein] hydro-lyase (rxn05335), EC 2.3.1.85
   HMA <-> H2O + (2E)-Tetradecenoyl-[acp]  (cytosol)
   Genes: GAPFILLING

20. Tetradecanoyl-[acyl-carrier protein]:malonyl-CoA (rxn05323), EC 1.3.1.9
   NADH + H+ + (2E)-Tetradecenoyl-[acp] -> NAD + Myristoyl-ACP  (cytosol)
   Genes: peg.1265

Genes: peg.1265, peg.1269, peg.1268, GAPFILLING